Atrazine degradation - Nostoc sp. UHCC 0870
KEGG pathway nosc00791
Organism: Nostoc sp. UHCC 0870 (Prokaryotes > Bacteria > Cyanobacteriota > Nostoc)
The steps and any description are KEGG's general ones. This genome's genes are matched to them by orthology.
Only part of this genome's gene assignments is listed here.
Class: Metabolism > Xenobiotics biodegradation and metabolism

Reactions:
- Urea => CO2. Urea + H2O <=> CO2 + 2 Ammonia (R00131, EC 3.5.1.5). Catalysed by urease subunit alpha: ureC (L6494_10940); urease subunit gamma: ureA (L6494_06765).
- Urea => HCO3-. Urea + 2 H2O <=> HCO3- + 2 Ammonia (R13420, EC 3.5.1.5). Catalysed by urease subunit alpha: ureC; urease subunit gamma: ureA.
